Vitamin B6 metabolism in Leptotrichia trevisanii
Subsystem of 109328.8 (emmamglass/ProbioticsAndWomensHealth), a genome-scale metabolic model of Leptotrichia trevisanii. It holds 9 reactions and 4 genes.
The model file names no subsystems; reactions are grouped by the subsystem or pathway that their identifiers have in BiGG, VMH, KEGG or MetaCyc, so a group may be only a fragment of its pathway.
Gene identifiers with a prefix, such as lte:JMUB4039_1449, appear to be sequence matches in KEGG and can belong to other species.

1. O-Phospho-4-hydroxy-L-threonine phospho-lyase (adding water) (rxn03446_c), EC 4.2.3.1
   4-(Phosphonooxy)-threonine + H2O → 4-Hydroxy-L-threonine + Phosphate  (cytosol)
   Genes: lte:JMUB4039_1449

2. PYRIDOXINE-4-DEHYDROGENASE-RXN (rxn38275_c), EC 1.1.1.65
   Pyridoxol + NADP ⇌ Pyridoxal + NADPH + H+  (cytosol)
   Genes: srr:SerAS9_3885

3. Rxnbwi-11.D (rxn38691_c), EC 2.7.1.35
   ATP + Pyridoxal ⇌ ADP + Pyridoxal phosphate + H+  (cytosol)
   Genes: lte:JMUB4039_0504

4. Pyridoxine:oxygen oxidoreductase (deaminating) (rxn01252_c), EC 1.1.3.12, 1.4.3.5
   O2 + Pyridoxol → H2O2 + Pyridoxal  (cytosol)
   Genes: metz:METMT2_0748

5. Pyridoxamine:oxygen oxidoreductase (deaminating) (rxn01251_c), EC 1.4.3.5
   PM + H2O + O2 → NH3 + H2O2 + Pyridoxal  (cytosol)
   Genes: metz:METMT2_0748

6. 2.7.1.35 (Plastidal) (rxn38692_c), EC 2.7.1.-
   ATP + Pyridoxol ⇌ ADP + H+ + Pyridoxine phosphate  (cytosol)
   Genes: lte:JMUB4039_0504

7. 1.4.3.5 (Plastidal) (rxn38693_c)
   Pyridoxine phosphate + O2 → Pyridoxal phosphate + H2O2  (cytosol)
   Genes: metz:METMT2_0748

8. 2.7.1.35 (Plastidal) (rxn38694_c)
   ATP + PM ⇌ ADP + H+ + Pyridoxamine phosphate  (cytosol)
   Genes: lte:JMUB4039_0504

9. 1.4.3.5 (Plastidal) (rxn31960_c)
   Pyridoxamine phosphate + H2O + O2 → NH3 + Pyridoxal phosphate + H2O2  (cytosol)
   Genes: metz:METMT2_0748